Glycine, serine, alanine, and threonine metabolism in Staphylococcus aureus M0173
Subsystem of AGORA2 Staphylococcus aureus M0173, a genome-scale metabolic model of Staphylococcus aureus M0173, version 2.01. It holds 22 reactions and 23 genes.

1. aspartate kinase, irreversible
   L-aspartate + ATP -> 4-Phospho-L-aspartate + ADP  (cytosol)
   Genes: 1157013.3.2121.peg or 1157013.3.2186.peg

2. aspartate-semialdehyde dehydrogenase, EC 1.2.1.11
   L-Aspartate 4-semialdehyde + NADP+ + phosphate <-> 4-Phospho-L-aspartate + H+ + NADPH  (cytosol)
   Genes: 1157013.3.2187_2.peg
   MetaNetX MNXR832

3. choline dehydrogenase, EC 1.1.1.-, 1.1.1.1
   Choline + NAD+ -> betaine aldehyde + H+ + NADH  (cytosol)
   Genes: SWU_RS07905
   Rhea 33054; KEGG R08557; MetaNetX MNXR96697

4. betaine-aldehyde dehydrogenase, EC 1.2.1.8
   betaine aldehyde + H2O + NAD+ -> glycine betaine + 2 H+ + NADH  (cytosol)
   Genes: SWU_RS07910
   Rhea 15308; KEGG R02565; MetaNetX MNXR96237

5. betaine-aldehyde dehydrogenase, EC 1.2.1.8
   betaine aldehyde + H2O + NADP+ -> glycine betaine + 2 H+ + NADPH  (cytosol)
   Genes: SWU_RS07910
   Rhea 30070; KEGG R02566; MetaNetX MNXR96238

6. glycerate dehydrogenase, EC 1.1.1.29
   H+ + 3-hydroxypyruvate + NADH <-> D-glycerate + NAD+  (cytosol)
   Genes: SWU_RS12650 or SWU_RS06395
   MetaNetX MNXR2769

7. Glycerate dehydrogenase (NADP), EC 1.1.1.79, 1.1.1.81
   H+ + 3-hydroxypyruvate + NADPH <-> D-glycerate + NADP+  (cytosol)
   Genes: SWU_RS12650 or SWU_RS06395
   MetaNetX MNXR3016

8. homoserine dehydrogenase (NADH), EC 1.1.1.3
   L-homoserine + NAD+ <-> L-Aspartate 4-semialdehyde + H+ + NADH  (cytosol)
   Genes: 1157013.3.2122.peg
   MetaNetX MNXR3044

9. homoserine dehydrogenase (NADPH), EC 1.1.1.3
   L-homoserine + NADP+ <-> L-Aspartate 4-semialdehyde + H+ + NADPH  (cytosol)
   Genes: 1157013.3.2122.peg
   MetaNetX MNXR3045

10. homoserine kinase, EC 2.7.1.39
   ATP + L-homoserine -> ADP + H+ + O-phosphonato-L-homoserine(2-)  (cytosol)
   Genes: 1157013.3.2124_6.peg
   Rhea 13988; KEGG R01771; MetaNetX MNXR100737

11. Threonine Synthase, EC 4.2.3.1
   H2O + O-phosphonato-L-homoserine(2-) -> phosphate + L-threonine  (cytosol)
   Genes: 1157013.3.2123.peg
   KEGG R01466; MetaNetX MNXR104846

12. Threonine aldolase
   L-threonine -> Acetaldehyde + Glycine  (cytosol)
   Genes: 1157013.3.2110.peg

13. glycine-cleavage complex, EC 1.4.4.2
   Glycine + H+ + Lipoylprotein -> S-Aminomethyldihydrolipoylprotein + CO2  (cytosol)
   Genes: SWU_RS15620 or SWU_RS15625
   MetaNetX MNXR55549

14. glycine cleavage complex, EC 2.1.2.10
   S-Aminomethyldihydrolipoylprotein + 5,6,7,8-Tetrahydrofolate -> Dihydrolipolprotein + 5,10-Methylenetetrahydrofolate + Ammonium  (cytosol)
   Genes: SWU_RS15630 and SWU_RS12280
   MetaNetX MNXR82977

15. glycine-cleavage complex, EC 1.8.1.4
   Dihydrolipolprotein + NAD+ -> H+ + Lipoylprotein + NADH  (cytosol)
   Genes: (SWU_RS12280 and unknown gene) or (SWU_RS15620 and SWU_RS15625 and SWU_RS12280)
   MetaNetX MNXR2572

16. Glycine Hydroxymethyltransferase, Reversible, EC 2.1.2.1
   L-serine + 5,6,7,8-Tetrahydrofolate <-> Glycine + H2O + 5,10-Methylenetetrahydrofolate  (cytosol)
   Genes: 1157013.3.277.peg
   Rhea 15484; KEGG R00945; MetaNetX MNXR100142

17. glycine C-acetyltransferase irreversible
   Acetyl-CoA + Glycine -> L-2-amino-3-oxobutanoic acid + CoA  (cytosol)
   Genes: 1157013.3.1385_4.peg

18. L-threonine dehydrogenase, EC 1.1.1.103
   NAD+ + L-threonine -> L-2-amino-3-oxobutanoic acid + H+ + NADH  (cytosol)
   Genes: 1157013.3.1388.peg
   MetaNetX MNXR69968

19. L-Threonine Deaminase, EC 4.3.1.19
   L-threonine -> 2-Oxobutanoate + Ammonium  (cytosol)
   Genes: 1157013.3.2231_2.peg or 1157013.3.226_3.peg
   KEGG R00996; MetaNetX MNXR104714

20. 3-Phospho-D-glycerateNAD+ 2-oxidoreductase, EC 1.1.1.95
   3-Phospho-D-glycerate + NAD+ <-> 3-phosphonatooxypyruvate(3-) + H+ + NADH  (cytosol)
   Genes: SWU_RS16510
   MetaNetX MNXR4184

21. Phosphoserine Transaminase, EC 2.6.1.52
   3-phosphonatooxypyruvate(3-) + L-glutamate -> 2-Oxoglutarate + O-Phospho-L-serine  (cytosol)
   Genes: 1157013.3.2512_3.peg
   Rhea 14332; KEGG R04173; MetaNetX MNXR103225

22. Phosphoserine Phosphatase (L-Serine), EC 3.1.3.3
   H2O + O-Phospho-L-serine -> phosphate + L-serine  (cytosol)
   Genes: 1157013.3.2514_4.peg
   Rhea 21211; KEGG R00582; MetaNetX MNXR103260

Genes: 1157013.3.2187_2.peg, 1157013.3.2121.peg, 1157013.3.2186.peg, SWU_RS07910, SWU_RS07905, SWU_RS15620, SWU_RS15625, SWU_RS15630, SWU_RS12280, 1157013.3.277.peg, 1157013.3.1385_4.peg, SWU_RS12650, SWU_RS06395, 1157013.3.2122.peg, 1157013.3.2124_6.peg, SWU_RS16510, 1157013.3.2512_3.peg, 1157013.3.2514_4.peg, 1157013.3.2110.peg, 1157013.3.1388.peg, 1157013.3.2231_2.peg, 1157013.3.226_3.peg, 1157013.3.2123.peg